One subsystem of KBase model GCF_000763575.1, a genome-scale metabolic model of Thermoanaerobacter kivui: 46 reactions and 25 genes.
The model file names no subsystems; reactions are grouped by the subsystem or pathway that their identifiers have in BiGG, VMH, KEGG or MetaCyc, so a group may be only a fragment of its pathway.

reaction | equation | compartment | EC | gene rule | PMID
ATP:AMP phosphotransferase | ATP + AMP + H+ <=> 2 ADP | cytosol | 2.7.4.3 | TKV_RS09935 | -
1-(5-Phospho-D-ribosyl)-5-amino-4-imidazolecarboxylate carboxy-lyase | H+ + 5'-Phosphoribosyl-4-carboxy-5-aminoimidazole => CO2 + AIR | cytosol | 4.1.1.21 | TKV_RS02755 or TKV_RS02755 | -
2-(Formamido)-N1-(5-phosphoribosyl)acetamidine cyclo-ligase (ADP-forming) | ATP + 5'-Phosphoribosylformylglycinamidine <=> ADP + Phosphate + H+ + AIR | cytosol | 6.3.3.1 | TKV_RS02785 | -
2'-Deoxyguanosine 5'-monophosphate phosphohydrolase | H2O + dGMP => Phosphate + Deoxyguanosine | cytosol | 3.1.3.5 | TKV_RS01410 | -
Deoxyguanosine:orthophosphate ribosyltransferase | Phosphate + Deoxyguanosine <=> Guanine + deoxyribose-1-phosphate | cytosol | 2.4.2.1, 2.4.2.4 | TKV_RS07880 | -
guanosine:phosphate alpha-D-ribosyltransferase | Phosphate + Guanosine <=> Guanine + Ribose 1-phosphate | cytosol | 2.4.2.1, 2.4.2.15 | TKV_RS07880 | -
GMP:diphosphate 5-phospho-alpha-D-ribosyltransferase | PRPP + Guanine => PPi + H+ + GMP | cytosol | 2.4.2.22, 2.4.2.7, 2.4.2.8 | TKV_RS10410 | -
Guanosine 5'-monophosphate phosphohydrolase | H2O + GMP => Phosphate + Guanosine | cytosol | 3.1.3.5 | TKV_RS01410 | -
ATP:GMP phosphotransferase | ATP + H+ + GMP <=> ADP + GDP | cytosol | 2.7.4.8 | TKV_RS06915 | -
inosine:phosphate alpha-D-ribosyltransferase | Phosphate + Inosine <=> HYXN + Ribose 1-phosphate | cytosol | 2.4.2.1, 2.4.2.15 | TKV_RS07880 | -
IMP:diphosphate phospho-D-ribosyltransferase | PRPP + HYXN => PPi + H+ + IMP | cytosol | 2.4.2.8 | TKV_RS10410 | -
IMP:L-aspartate ligase (GDP-forming) | GTP + L-Aspartate + IMP => Phosphate + GDP + 2 H+ + Adenylosuccinate | cytosol | 6.3.4.4 | TKV_RS11825 | -
N6-(1,2-dicarboxyethyl)AMP AMP-lyase (fumarate-forming) | Adenylosuccinate <=> AMP + Fumarate | cytosol | 4.3.2.2 | TKV_RS06210 | -
1-(5'-Phosphoribosyl)-5-amino-4-(N-succinocarboxamide)-imidazole AMP-lyase | SAICAR <=> H+ + Fumarate + AICAR | cytosol | 4.3.2.2 | TKV_RS06210 | -
10-Formyltetrahydrofolate:5'-phosphoribosyl-5-amino-4-imidazolecarboxamide formyltransferase | 10-Formyltetrahydrofolate + AICAR <=> Tetrahydrofolate + FAICAR | cytosol | 2.1.2.3 | TKV_RS02795 | -
10-Formyltetrahydrofolate:5'-phosphoribosylglycinamide formyltransferase | 10-Formyltetrahydrofolate + GAR <=> H+ + Tetrahydrofolate + N-Formyl-GAR | cytosol | 2.1.2.2 | TKV_RS02790 | -
5'-Phosphoribosylformylglycinamide:L-glutamine amido-ligase (ADP-forming) | H2O + ATP + L-Glutamine + N-Formyl-GAR => ADP + Phosphate + L-Glutamate + H+ + 5'-Phosphoribosylformylglycinamidine | cytosol | 6.3.5.3 | TKV_RS02770 and TKV_RS02775 and TKV_RS02765 | -
IMP 1,2-hydrolase (decyclizing) | H2O + IMP <=> FAICAR | cytosol | 2.1.2.3, 3.5.4.10 | TKV_RS02795 | -
Inosine 5'-monophosphate phosphohydrolase | H2O + IMP => Phosphate + Inosine | cytosol | 3.1.3.5, 3.1.3.99 | TKV_RS01410 | -
IMP:NAD+ oxidoreductase | H2O + NAD + IMP <=> NADH + H+ + XMP | cytosol | 1.1.1.205 | TKV_RS02740 | -
Xanthosine 5'-phosphate phosphohydrolase | H2O + XMP => Phosphate + Xanthosine | cytosol | 3.1.3.5 | TKV_RS01410 | -
Xanthosine:orthophosphate ribosyltransferase | Phosphate + Xanthosine <=> XAN + Ribose 1-phosphate | cytosol | 2.4.2.-, 2.4.2.1 | TKV_RS07880 | -
XMP:pyrophosphate phosphoribosyltransferase | PRPP + XAN => PPi + H+ + XMP | cytosol | 2.4.2.22, 2.4.2.8 | TKV_RS10410 | -
Xanthosine-5'-phosphate:ammonia ligase (AMP-forming) | ATP + NH3 + XMP => PPi + AMP + 3 H+ + GMP | cytosol | 6.3.4.1, 6.3.5.2 | - | -
Adenosine:phosphate alpha-D-ribosyltransferase | Phosphate + Adenosine <=> Adenine + Ribose 1-phosphate | cytosol | 2.4.2.1 | TKV_RS07880 | -
AMP:diphosphate phospho-D-ribosyltransferase | PRPP + Adenine => PPi + AMP + H+ | cytosol | 2.4.2.7, 2.4.2.8 | TKV_RS05525 | -
Deoxyadenosine:orthophosphate ribosyltransferase | Phosphate + Deoxyadenosine <=> Adenine + deoxyribose-1-phosphate | cytosol | 2.4.2.1 | TKV_RS07880 | -
Deoxyinosine:orthophosphate ribosyltransferase | Phosphate + Deoxyinosine <=> HYXN + deoxyribose-1-phosphate | cytosol | 2.4.2.1, 2.4.2.4 | TKV_RS07880 | -
2'-Deoxyguanosine 5'-triphosphate:oxydized-thioredoxin 2'-oxidoreductase | GTP + trdrd => H2O + dGTP + trdox | cytosol | 1.17.4.2 | TKV_RS08415 | -
ATP:dGDP phosphotransferase | ATP + dGDP <=> ADP + dGTP | cytosol | 2.7.4.6 | TKV_RS03535 | -
rxn04457 | 5-Hydroxy-2-oxo-4-ureido-2,5-dihydro-1H-imidazole-5-carboxylate => CO2 + (R)-Allantoin | cytosol | - | - | -
5-phosphoribosylamine:diphosphate phospho-alpha-D-ribosyltransferase (glutamate-amidating) | H2O + L-Glutamine + PRPP => PPi + L-Glutamate + H+ + 5-Phosphoribosylamine | cytosol | 2.4.2.14 | TKV_RS02780 | -
5-Phospho-D-ribosylamine:glycine ligase (ADP-forming) | ATP + Glycine + 5-Phosphoribosylamine => ADP + Phosphate + H+ + GAR | cytosol | 6.3.4.13 | TKV_RS02800 | -
ATP:GDP phosphotransferase | ATP + GDP <=> ADP + GTP | cytosol | 2.7.4.6 | TKV_RS03535 | -
Adenosine 5'-monophosphate phosphohydrolase | H2O + AMP => Phosphate + Adenosine | cytosol | 3.1.3.5 | TKV_RS01410 | -
ATP:(d)GMP phosphotransferase | ATP + H+ + dGMP <=> ADP + dGDP | cytosol | 2.7.4.12, 2.7.4.8 | TKV_RS06915 | -
1-(5-Phosphoribosyl)-5-amino-4-carboxyimidazole:L-aspartate ligase (ADP-forming) | ATP + L-Aspartate + 5'-Phosphoribosyl-4-carboxy-5-aminoimidazole => ADP + Phosphate + H+ + SAICAR | cytosol | 6.3.2.6 | TKV_RS02760 | -
ATP:IDP phosphotransferase | ATP + IDP <=> ADP + ITP | cytosol | 2.7.4.6 | TKV_RS03535 | -
ADPribose ribophosphohydrolase | H2O + ADPribose => AMP + 2 H+ + ribose-5-phosphate | cytosol | 3.6.1.-, 3.6.1.13, 3.6.1.21 | TKV_RS05945 | -
ATP:GTP 3'-diphosphotransferase | ATP + GTP <=> AMP + 2 H+ + Guanosine 5'-triphosphate,3'-diphosphate | cytosol | 2.7.6.5 | TKV_RS05530 | -
ATP diphosphate-lyase (cyclizing; 3',5'-cyclic-AMP-forming) | ATP => PPi + H+ + cAMP | cytosol | 4.6.1.1 | TKV_RS10900 or TKV_RS10900 | -
ATP:dAMP phosphotransferase | ATP + H+ + dAMP <=> ADP + dADP | cytosol | 2.7.4.11, 2.7.4.3 | TKV_RS09935 | -
ATP:dADP phosphotransferase | ATP + dADP <=> ADP + dATP | cytosol | 2.7.4.6 | TKV_RS03535 | -
2'-Deoxyadenosine 5'-monophosphate phosphohydrolase | H2O + dAMP => Phosphate + Deoxyadenosine | cytosol | 3.1.3.5 | TKV_RS01410 | -
ATP:carbamate phosphotransferase | ATP + CO2 + NH3 <=> ADP + 2 H+ + Carbamoylphosphate | cytosol | 2.7.2.2 | TKV_RS02600 | -
2'-Deoxyadenosine 5'-triphosphate:oxydized-thioredoxin 2'-oxidoreductase | ATP + trdrd => H2O + dATP + trdox | cytosol | 1.17.4.2 | TKV_RS08415 | -

Subsystem: Purine metabolism